Purine catabolism in Pseudomonas putida SJTE 1
Subsystem of AGORA2 Pseudomonas putida SJTE 1, a genome-scale metabolic model of Pseudomonas putida SJTE 1, version 2.01. It holds 12 reactions and 14 genes.
Reactions are grouped by the subsystem they have in other AGORA2 strains.

reaction | equation | compartment | EC | gene rule | PMID
5AIZCDC: 5aizc decarboxylase | 5-amino-1-(5-phospho-D-ribosyl)imidazole-4-carboxylate + H+ => 5-amino-1-(5-phospho-D-ribosyl)imidazole + CO2 | cytoplasm | 4.1.1.21 | (A210_RS26925 and A210_RS26930) or A210_RS26925 or A210_RS26930 | -
ADA: Adenosine Deaminase | Adenosine + H2O + H+ => Inosine + Ammonium | cytoplasm | 3.5.4.4 | A210_RS02870 | -
PUNP5: Purine-Nucleoside Phosphorylase (Inosine) | Inosine + phosphate <=> Hypoxanthine + alpha-D-Ribose 1-phosphate | cytoplasm | 2.4.2.1, 2.4.2.15 | A210_RS25855 | -
PUNP6: Purine-Nucleoside Phosphorylase (Deoxyinosine) | Deoxyinosine + phosphate <=> 2-Deoxy-D-ribose 1-phosphate + Hypoxanthine | cytoplasm | 2.4.2.1, 2.4.2.4 | A210_RS25855 | -
PUNP2: Purine-Nucleoside Phosphorylase (Deoxyadenosine) | 2-deoxyadenosine + phosphate <=> 2-Deoxy-D-ribose 1-phosphate + Adenine | cytoplasm | 2.4.2.1 | A210_RS25855 | -
PUNP4: Purine-Nucleoside Phosphorylase (Deoxyguanosine) | Deoxyguanosine + phosphate <=> 2-Deoxy-D-ribose 1-phosphate + Guanine | cytoplasm | 2.4.2.1, 2.4.2.4 | A210_RS25855 | -
GUAD: Guanine Deaminase | Guanine + H2O + H+ => Ammonium + Xanthine | cytoplasm | 3.5.4.3 | A210_RS15900 or A210_RS07920 | -
XPPT: xanthine phosphoribosyltransferase | 5-Phospho-alpha-D-ribose 1-diphosphate + Xanthine => Diphosphate + Xanthosine 5-phosphate | cytoplasm | 2.4.2.22, 2.4.2.8 | A210_RS03690 or A210_RS26390 | -
r0502: Xanthine:NAD+ Oxidoreductase | H2O + NAD+ + Xanthine => H+ + NADH + Urate | cytoplasm | 1.17.1.4 | A210_RS14210 or (A210_RS07935 and A210_RS07935 and A210_RS07930) | -
PUNP3: Purine-Nucleoside Phosphorylase (Guanosine) | Guanosine + phosphate <=> Guanine + alpha-D-Ribose 1-phosphate | cytoplasm | 2.4.2.1, 2.4.2.15 | A210_RS25855 | -
ADNUC: adenosine hydrolase | Adenosine + H2O => Adenine + D-ribose | cytoplasm | 3.2.2.8 | A210_RS16930 | -
NTD11: 5-Nucleotidase (IMP) | H2O + IMP => Inosine + phosphate | cytoplasm | 3.1.3.5, 3.1.3.99 | A210_RS21850 or A210_RS16185 | -